MetaCyc:L-phenylalanine biosynthesis III (cytosolic, plants) in an organism or community that the file does not name
Subsystem of Model Exported from COBRA Toolbox (emilpaulitz/PCM), a genome-scale metabolic model of an organism or community that the file does not name. It holds 8 reactions and 4 genes.

reaction | equation | compartment | EC | gene rule | PMID
prephenate hydro-lyase (decarboxylating; phenylpyruvate-forming) | H+, proton + Prephenate + 64.8125 prot_G00027 => H2O, water + Phenylpyruvate + CO2, carbon dioxide | chloroplast | 4.2.1.91, 4.2.1.51 | ATBla_1_1G17120 | -
prephenate hydro-lyase (decarboxylating; phenylpyruvate-forming) (reversible) | H2O, water + Phenylpyruvate + CO2, carbon dioxide + 1.7 prot_G00027 => H+, proton + Prephenate | chloroplast | 4.2.1.91, 4.2.1.51 | ATBla_1_1G17120 | -
prephenate hydro-lyase (decarboxylating; phenylpyruvate-forming) | H+, proton + Prephenate + 66.7292 prot_G00613 => H2O, water + Phenylpyruvate + CO2, carbon dioxide | chloroplast | 4.2.1.91, 4.2.1.51 | ATBla_1_2G27290 | -
prephenate hydro-lyase (decarboxylating; phenylpyruvate-forming) (reversible) | H2O, water + Phenylpyruvate + CO2, carbon dioxide + 1.75027 prot_G00613 => H+, proton + Prephenate | chloroplast | 4.2.1.91, 4.2.1.51 | ATBla_1_2G27290 | -
prephenate hydro-lyase (decarboxylating; phenylpyruvate-forming) | H+, proton + Prephenate + 61.1389 prot_G00829 => H2O, water + Phenylpyruvate + CO2, carbon dioxide | chloroplast | 4.2.1.91, 4.2.1.51 | ATBla_1_3G16850 | -
prephenate hydro-lyase (decarboxylating; phenylpyruvate-forming) (reversible) | H2O, water + Phenylpyruvate + CO2, carbon dioxide + 1.60364 prot_G00829 => H+, proton + Prephenate | chloroplast | 4.2.1.91, 4.2.1.51 | ATBla_1_3G16850 | -
prephenate hydro-lyase (decarboxylating; phenylpyruvate-forming) | H+, proton + Prephenate + 66.3941 prot_G01271 => H2O, water + Phenylpyruvate + CO2, carbon dioxide | chloroplast | 4.2.1.91, 4.2.1.51 | ATBla_1_5G29490 | -
prephenate hydro-lyase (decarboxylating; phenylpyruvate-forming) (reversible) | H2O, water + Phenylpyruvate + CO2, carbon dioxide + 1.74148 prot_G01271 => H+, proton + Prephenate | chloroplast | 4.2.1.91, 4.2.1.51 | ATBla_1_5G29490 | -